Glycine, serine, alanine, and threonine metabolism in Streptococcus salivarius 57 I
Subsystem of AGORA2 Streptococcus salivarius 57 I, a genome-scale metabolic model of Streptococcus salivarius 57 I, version 2.01. It holds 14 reactions and 10 genes.

reaction | equation | compartment | EC | gene rule | PMID
aspartate kinase, irreversible | L-aspartate + ATP -> 4-Phospho-L-aspartate + ADP | cytosol | - | 1046629.4.1607.peg | -
aspartate-semialdehyde dehydrogenase | L-Aspartate 4-semialdehyde + NADP+ + phosphate <-> 4-Phospho-L-aspartate + H+ + NADPH | cytosol | 1.2.1.11 | 1046629.4.766_2.peg | -
homoserine dehydrogenase (NADH) | L-homoserine + NAD+ <-> L-Aspartate 4-semialdehyde + H+ + NADH | cytosol | 1.1.1.3 | 1046629.4.1502.peg | -
homoserine dehydrogenase (NADPH) | L-homoserine + NADP+ <-> L-Aspartate 4-semialdehyde + H+ + NADPH | cytosol | 1.1.1.3 | 1046629.4.1502.peg | -
homoserine kinase | ATP + L-homoserine -> ADP + H+ + O-phosphonato-L-homoserine(2-) | cytosol | 2.7.1.39 | 1046629.4.1501_6.peg | -
Threonine Synthase | H2O + O-phosphonato-L-homoserine(2-) -> phosphate + L-threonine | cytosol | 4.2.3.1 | 1046629.4.120.peg | -
L-Threonine Deaminase | L-threonine -> 2-Oxobutanoate + Ammonium | cytosol | 4.3.1.19 | 1046629.4.1797_1.peg | -
3-Phospho-D-glycerateNAD+ 2-oxidoreductase | 3-Phospho-D-glycerate + NAD+ <-> 3-phosphonatooxypyruvate(3-) + H+ + NADH | cytosol | 1.1.1.95 | 1046629.4.480.peg | -
Phosphoserine Transaminase | 3-phosphonatooxypyruvate(3-) + L-glutamate -> 2-Oxoglutarate + O-Phospho-L-serine | cytosol | 2.6.1.52 | 1046629.4.478_2.peg | -
Phosphoserine Phosphatase (L-Serine) | H2O + O-Phospho-L-serine -> phosphate + L-serine | cytosol | 3.1.3.3 | 1046629.4.497_4.peg | -
Glycine Hydroxymethyltransferase, Reversible | L-serine + 5,6,7,8-Tetrahydrofolate <-> Glycine + H2O + 5,10-Methylenetetrahydrofolate | cytosol | 2.1.2.1 | 1046629.4.799.peg | -
Glycine N-Methyltransferase | S-Adenosyl-L-methionine + Glycine -> S-Adenosyl-L-homocysteine + H+ + Sarcosine | cytosol | 2.1.1.156, 2.1.1.162, 2.1.1.20 | - | -
S-adenosyl-L-methionine:sarcosine N-methyltransferase | S-Adenosyl-L-methionine + Sarcosine -> S-Adenosyl-L-homocysteine + N,N-dimethylglycine + H+ | cytosol | - | - | -
S-adenosyl-L-methionine:N,N-dimethylglycine N-methyltransferase | S-Adenosyl-L-methionine + N,N-dimethylglycine -> S-Adenosyl-L-homocysteine + glycine betaine + H+ | cytosol | - | - | -